lipid IVA biosynthesis (2,3-diamino-2,3-dideoxy-D-glucopyranose-containing) in an organism or community that the file does not name
Subsystem of Fischerella-sp-NIES-3754 (paromita98/RECONSTRUCTION-OF-GENOME-SCALE-METABOLIC-MODEL), a genome-scale metabolic model of an organism or community that the file does not name. It holds 5 reactions and 2 genes.

1. UDP-3-O-[(3R)-3-hydroxymyristoyl]-N-acetylglucosamine amidohydrolase, EC 3.5.1.108
   H2O + UDP-3-O-(beta-hydroxymyristoyl)-N-acetylglucosamine <=> Acetate + UDP-3-O-(beta-hydroxymyristoyl)-D-glucosamine  (cytosol)
   Genes: NZ_AP017305_1_4414531_4415367

2. (3R)-3-hydroxymyristoyl-[acyl-carrier protein]:UDP-3-O-[(3R)-3-hydroxymyristoyl]-alpha-D-glucosamine N-acetyltransferase, EC 2.3.1.191
   UDP-3-O-(beta-hydroxymyristoyl)-D-glucosamine + HMA => H+ + UDP-2,3-bis(3-hydroxytetradecanoyl)glucosamine + ACP  (cytosol)

3. UDP-2,3-bis[(3R)-3-hydroxymyristoyl]-alpha-D-glucosamine 2,3-bis[(3R)-3-hydroxymyristoyl]-beta-D-glucosaminyl 1-phosphate phosphohydrolase, EC 3.6.1.54
   H2O + UDP-2,3-bis(3-hydroxytetradecanoyl)glucosamine => 2 H+ + UMP + Lipid X  (cytosol)

4. UDP-2,3-bis(3-hydroxytetradecanoyl)glucosamine:2,3-bis-(3-hydroxytetradecanoyl)-alpha-D-glucosaminyl-1-phosphate 2,3-bis(3-hydroxytetradecanoyl)-glucosaminyltransferase, EC 2.4.1.182
   UDP-2,3-bis(3-hydroxytetradecanoyl)glucosamine + Lipid X <=> UDP + Lipid A disaccharide  (cytosol)
   Genes: NZ_AP017305_1_4417197_4418339

5. ATP:2,3,2',3'-tetrakis(3-hydroxytetradecanoyl)-D-glucosaminyl-beta-D-1,6-glucosaminyl-alpha-phosphate 4-O'-phosphotransferase, EC 2.7.1.130
   ATP + Lipid A disaccharide => H+ + ADP + Lipid IV(A)  (cytosol)